28135.5 (emmamglass/Bacterial_Pathogens_GENRE_Database): Biotin metabolism
Organism: Segatella oris
3 reactions and 2 genes.
The model file names no subsystems; reactions are grouped by the subsystem or pathway that their identifiers have in BiGG, VMH, KEGG or MetaCyc, so a group may be only a fragment of its pathway.
Identifiers like poc:NCTC13071_01866 are KEGG genes, often of other species, which seem to stand in for this genome's matching genes.

1. 6-Carboxyhexanoyl-Coa:L-Alanine C-Carboxyhexanoyltransferase (Decarboxylating) (rxn02297_c), EC 2.3.1.47
   Pimeloyl-CoA + L-Alanine + H+ <=> 8-Amino-7-oxononanoate + CoA + CO2  (cytosol)
   Genes: poc:NCTC13071_01866

2. Biotin:CoA ligase (AMP-forming) (rxn00792_c), EC 6.2.1.11, 6.3.4.10, 6.3.4.11
   BIOT + ATP => Biotinyl-5-AMP + PPi  (cytosol)
   Genes: poc:NCTC13071_02275

3. Biotinyl-5'-AMP:apo-[carboxylase] ligase (AMP-forming) (rxn06864_c), EC 6.3.4.10, 6.3.4.11, 6.3.4.15
   Apo-[carboxylase] + Biotinyl-5-AMP <=> Holo-[carboxylase] + AMP + 2 H+  (cytosol)
   Genes: poc:NCTC13071_02275

Genes: poc:NCTC13071_01866, poc:NCTC13071_02275